iIS312_Amastigote (SBRG/bigg_models_data): *Pyrimidine Metabolism
Organism: an organism or community that the file does not name
15 reactions and 10 genes.

1. dUTP diphosphatase (DUTPDPm), EC 3.6.1.-, 3.6.1.23, 3.6.1.9
   dUTP + H2O -> dUMP + H+ + Diphosphate  (mitochondria)
   Genes: TCDM_01832

2. dUTP diphosphatase (DUTPDPn), EC 3.6.1.-, 3.6.1.23, 3.6.1.9
   dUTP + H2O -> dUMP + H + Diphosphate  (nucleus)
   Genes: TCDM_01832

3. deoxyuridine kinase (ATP:Deoxyuridine) (DURIK1m), EC 2.7.1.145, 2.7.1.21
   ATP C10H12N5O13P3 + Deoxyuridine -> ADP C10H12N5O10P2 + dUMP + H+  (mitochondria)
   Genes: TCDM_09578 Closed in the default model.

4. thymidine kinase (ATP:thymidine) (TMDK1m), EC 2.7.1.145, 2.7.1.21
   ATP C10H12N5O13P3 + Thymidine -> ADP C10H12N5O10P2 + dTMP + H+  (mitochondria)
   Genes: TCDM_09578 Closed in the default model.

5. uracil phosphoribosyltransferase (UPPRTr)
   5-Phospho-alpha-D-ribose 1-diphosphate + Uracil <-> Diphosphate + UMP  (cytosol)
   Genes: TCDM_07304

6. CTP synthase (NH3) (CTPS1n)
   ATP + Ammonium + UTP -> ADP + CTP + 2 H + Phosphate  (nucleus)
   Genes: TCDM_01016

7. CTP synthase (glutamine) (CTPS2n)
   ATP + L Glutamine + H2O + UTP -> ADP + CTP + L Glutamate + 2 H + Phosphate  (nucleus)
   Genes: TCDM_01016

8. pseudouridylate synthase (PSUDS)
   Alpha-D-Ribose 5-phosphate + Uracil -> H2O + Pseudouridine 5 phosphate  (cytosol)
   Genes: TCDM_03187 or TCDM_05356 or TCDM_07113 or TCDM_07812

9. cytidylate kinase (CMP) (CYTK1), EC 2.7.4.14, 2.7.4.25
   ATP C10H12N5O13P3 + CMP <-> ADP C10H12N5O10P2 + CDP  (cytosol)

10. cytidylate kinase (CMP) (CYTK1n), EC 2.7.4.14, 2.7.4.25
   ATP + CMP <-> ADP + CDP  (nucleus)

11. cytidylate kinase (dCMP) (CYTK2), EC 2.7.4.13, 2.7.4.14, 2.7.4.25
   ATP C10H12N5O13P3 + dCMP <-> ADP C10H12N5O10P2 + dCDP  (cytosol)

12. dCMP deaminase (DCMPDA2)
   dCMP + H2O + H+ <-> dUMP + Ammonium  (cytosol)

13. thymidylate synthase (TMDS), EC 2.1.1.45
   dUMP + 5 10 Methylenetetrahydrofolate -> 7 8 Dihydrofolate + dTMP  (cytosol)
   Genes: TCDM_01885 Closed in the default model.

14. dihydrofolate reductase (DHFR), EC 1.5.1.3
   7 8 Dihydrofolate + H+ + Nicotinamide adenine dinucleotide phosphate - reduced -> Nicotinamide adenine dinucleotide phosphate + 5 6 7 8 Tetrahydrofolate  (cytosol)
   Genes: TCDM_01885 Closed in the default model.

15. dTMP kinase (DTMPK), EC 2.7.4.12, 2.7.4.13, 2.7.4.9
   ATP C10H12N5O13P3 + dTMP <-> ADP C10H12N5O10P2 + dTDP  (cytosol)
   Genes: TCDM_07688

Genes: TCDM_01832, TCDM_01885, TCDM_09578, TCDM_07688, TCDM_07304, TCDM_01016, TCDM_03187, TCDM_05356, TCDM_07113, TCDM_07812